Reactions with no subsystem in Komagataella phaffii GS115 (part 82 of 115)
Subsystem of modelPP_Insulin (edkerk/pcSecYeastSpecies), a genome-scale metabolic model of Komagataella phaffii GS115. It holds 18082 reactions and 849 genes.

15555. r_PAS_chr2-1_0530_peptide_translation
   1394 H2O + 697 ATP + 697 GTP + 15 L-Tyrosyl-tRNA(Tyr) + 29 L-Alanyl-tRNA(Ala) + 18 L-Arginyl-tRNA(Arg) + 10 L-Asparaginyl-tRNA(Asn) + 2 L-Cysteinyl-tRNA(Cys) + 11 L-Glutaminyl-tRNA(Gln) + 21 Glycyl-tRNA(Gly) + 5 L-Histidyl-tRNA(His) + 26 L-Isoleucyl-tRNA(Ile) + 33 L-Leucyl-tRNA(Leu) + 19 L-Lysine-tRNA (Lys) + 11 L-Methionyl-tRNA (Met) + 24 L-Phenylalanyl-tRNA(Phe) + 17 L-Prolyl-tRNA(Pro) + 37 L-Seryl-tRNA(Ser) + 27 L-Threonyl-tRNA(Thr) + L-Tryptophanyl-tRNA(Trp) + 22 L-Valyl-tRNA(Val) + 11 L-Aspartyl-tRNA(Asp) + 9 L-Glutamyl-tRNA(Glu) → 1394 H+ + 1394 Phosphate + 697 ADP + 697 GDP + 15 tRNA(Tyr) + 29 tRNA(Ala) + 18 tRNA(Arg) + 10 tRNA(Asn) + 2 tRNA(Cys) + 11 tRNA(Gln) + 21 tRNA(Gly) + 5 tRNA(His) + 26 tRNA(Ile) + 33 tRNA(Leu) + 19 tRNA(Lys) + 11 tRNA(Met) + 24 tRNA(Phe) + 17 tRNA(Pro) + 37 tRNA(Ser) + 27 tRNA(Thr) + tRNA(Trp) + 22 tRNA(Val) + 11 tRNA(Asp) + 9 tRNA (Glu) + PAS_chr2-1_0530_peptide  (cytoplasm)

15556. r_PAS_chr2-1_0533_peptide_translation
   1066 H2O + 533 ATP + 533 GTP + 11 L-Tyrosyl-tRNA(Tyr) + 12 L-Alanyl-tRNA(Ala) + 10 L-Arginyl-tRNA(Arg) + 9 L-Asparaginyl-tRNA(Asn) + 2 L-Cysteinyl-tRNA(Cys) + 11 L-Glutaminyl-tRNA(Gln) + 11 Glycyl-tRNA(Gly) + 6 L-Histidyl-tRNA(His) + 27 L-Isoleucyl-tRNA(Ile) + 25 L-Leucyl-tRNA(Leu) + 21 L-Lysine-tRNA (Lys) + 5 L-Methionyl-tRNA (Met) + 13 L-Phenylalanyl-tRNA(Phe) + 15 L-Prolyl-tRNA(Pro) + 20 L-Seryl-tRNA(Ser) + 21 L-Threonyl-tRNA(Thr) + L-Tryptophanyl-tRNA(Trp) + 15 L-Valyl-tRNA(Val) + 19 L-Aspartyl-tRNA(Asp) + 12 L-Glutamyl-tRNA(Glu) → 1066 H+ + 1066 Phosphate + 533 ADP + 533 GDP + 11 tRNA(Tyr) + 12 tRNA(Ala) + 10 tRNA(Arg) + 9 tRNA(Asn) + 2 tRNA(Cys) + 11 tRNA(Gln) + 11 tRNA(Gly) + 6 tRNA(His) + 27 tRNA(Ile) + 25 tRNA(Leu) + 21 tRNA(Lys) + 5 tRNA(Met) + 13 tRNA(Phe) + 15 tRNA(Pro) + 20 tRNA(Ser) + 21 tRNA(Thr) + tRNA(Trp) + 15 tRNA(Val) + 19 tRNA(Asp) + 12 tRNA (Glu) + PAS_chr2-1_0533_peptide  (cytoplasm)

15557. r_PAS_chr2-1_0543_peptide_translation
   1118 H2O + 559 ATP + 559 GTP + 7 L-Tyrosyl-tRNA(Tyr) + 16 L-Alanyl-tRNA(Ala) + 17 L-Arginyl-tRNA(Arg) + 9 L-Asparaginyl-tRNA(Asn) + 3 L-Cysteinyl-tRNA(Cys) + 12 L-Glutaminyl-tRNA(Gln) + 26 Glycyl-tRNA(Gly) + 3 L-Histidyl-tRNA(His) + 14 L-Isoleucyl-tRNA(Ile) + 23 L-Leucyl-tRNA(Leu) + 25 L-Lysine-tRNA (Lys) + 6 L-Methionyl-tRNA (Met) + 16 L-Phenylalanyl-tRNA(Phe) + 11 L-Prolyl-tRNA(Pro) + 17 L-Seryl-tRNA(Ser) + 17 L-Threonyl-tRNA(Thr) + 25 L-Valyl-tRNA(Val) + 13 L-Aspartyl-tRNA(Asp) + 19 L-Glutamyl-tRNA(Glu) → 1118 H+ + 1118 Phosphate + 559 ADP + 559 GDP + 7 tRNA(Tyr) + 16 tRNA(Ala) + 17 tRNA(Arg) + 9 tRNA(Asn) + 3 tRNA(Cys) + 12 tRNA(Gln) + 26 tRNA(Gly) + 3 tRNA(His) + 14 tRNA(Ile) + 23 tRNA(Leu) + 25 tRNA(Lys) + 6 tRNA(Met) + 16 tRNA(Phe) + 11 tRNA(Pro) + 17 tRNA(Ser) + 17 tRNA(Thr) + 25 tRNA(Val) + 13 tRNA(Asp) + 19 tRNA (Glu) + PAS_chr2-1_0543_peptide  (cytoplasm)

15558. r_PAS_chr2-1_0545_peptide_translation
   1454 H2O + 727 ATP + 727 GTP + 11 L-Tyrosyl-tRNA(Tyr) + 21 L-Alanyl-tRNA(Ala) + 21 L-Arginyl-tRNA(Arg) + 17 L-Asparaginyl-tRNA(Asn) + 5 L-Cysteinyl-tRNA(Cys) + 21 L-Glutaminyl-tRNA(Gln) + 13 Glycyl-tRNA(Gly) + 9 L-Histidyl-tRNA(His) + 14 L-Isoleucyl-tRNA(Ile) + 35 L-Leucyl-tRNA(Leu) + 26 L-Lysine-tRNA (Lys) + 12 L-Methionyl-tRNA (Met) + 22 L-Phenylalanyl-tRNA(Phe) + 17 L-Prolyl-tRNA(Pro) + 38 L-Seryl-tRNA(Ser) + 11 L-Threonyl-tRNA(Thr) + 5 L-Tryptophanyl-tRNA(Trp) + 24 L-Valyl-tRNA(Val) + 19 L-Aspartyl-tRNA(Asp) + 22 L-Glutamyl-tRNA(Glu) → 1454 H+ + 1454 Phosphate + 727 ADP + 727 GDP + 11 tRNA(Tyr) + 21 tRNA(Ala) + 21 tRNA(Arg) + 17 tRNA(Asn) + 5 tRNA(Cys) + 21 tRNA(Gln) + 13 tRNA(Gly) + 9 tRNA(His) + 14 tRNA(Ile) + 35 tRNA(Leu) + 26 tRNA(Lys) + 12 tRNA(Met) + 22 tRNA(Phe) + 17 tRNA(Pro) + 38 tRNA(Ser) + 11 tRNA(Thr) + 5 tRNA(Trp) + 24 tRNA(Val) + 19 tRNA(Asp) + 22 tRNA (Glu) + PAS_chr2-1_0545_peptide  (cytoplasm)

15559. r_PAS_chr2-1_0547_peptide_translation
   1414 H2O + 707 ATP + 707 GTP + 7 L-Tyrosyl-tRNA(Tyr) + 26 L-Alanyl-tRNA(Ala) + 14 L-Arginyl-tRNA(Arg) + 17 L-Asparaginyl-tRNA(Asn) + 6 L-Cysteinyl-tRNA(Cys) + 14 L-Glutaminyl-tRNA(Gln) + 35 Glycyl-tRNA(Gly) + 4 L-Histidyl-tRNA(His) + 30 L-Isoleucyl-tRNA(Ile) + 33 L-Leucyl-tRNA(Leu) + 30 L-Lysine-tRNA (Lys) + 4 L-Methionyl-tRNA (Met) + 10 L-Phenylalanyl-tRNA(Phe) + 8 L-Prolyl-tRNA(Pro) + 32 L-Seryl-tRNA(Ser) + 8 L-Threonyl-tRNA(Thr) + 3 L-Tryptophanyl-tRNA(Trp) + 23 L-Valyl-tRNA(Val) + 26 L-Aspartyl-tRNA(Asp) + 23 L-Glutamyl-tRNA(Glu) → 1414 H+ + 1414 Phosphate + 707 ADP + 707 GDP + 7 tRNA(Tyr) + 26 tRNA(Ala) + 14 tRNA(Arg) + 17 tRNA(Asn) + 6 tRNA(Cys) + 14 tRNA(Gln) + 35 tRNA(Gly) + 4 tRNA(His) + 30 tRNA(Ile) + 33 tRNA(Leu) + 30 tRNA(Lys) + 4 tRNA(Met) + 10 tRNA(Phe) + 8 tRNA(Pro) + 32 tRNA(Ser) + 8 tRNA(Thr) + 3 tRNA(Trp) + 23 tRNA(Val) + 26 tRNA(Asp) + 23 tRNA (Glu) + PAS_chr2-1_0547_peptide  (cytoplasm)

15560. r_PAS_chr2-1_0549_peptide_translation
   2194 H2O + 1097 ATP + 1097 GTP + 25 L-Tyrosyl-tRNA(Tyr) + 36 L-Alanyl-tRNA(Ala) + 15 L-Arginyl-tRNA(Arg) + 22 L-Asparaginyl-tRNA(Asn) + 8 L-Cysteinyl-tRNA(Cys) + 13 L-Glutaminyl-tRNA(Gln) + 23 Glycyl-tRNA(Gly) + 10 L-Histidyl-tRNA(His) + 47 L-Isoleucyl-tRNA(Ile) + 77 L-Leucyl-tRNA(Leu) + 23 L-Lysine-tRNA (Lys) + 14 L-Methionyl-tRNA (Met) + 51 L-Phenylalanyl-tRNA(Phe) + 31 L-Prolyl-tRNA(Pro) + 43 L-Seryl-tRNA(Ser) + 26 L-Threonyl-tRNA(Thr) + 22 L-Tryptophanyl-tRNA(Trp) + 32 L-Valyl-tRNA(Val) + 19 L-Aspartyl-tRNA(Asp) + 11 L-Glutamyl-tRNA(Glu) → 2194 H+ + 2194 Phosphate + 1097 ADP + 1097 GDP + 25 tRNA(Tyr) + 36 tRNA(Ala) + 15 tRNA(Arg) + 22 tRNA(Asn) + 8 tRNA(Cys) + 13 tRNA(Gln) + 23 tRNA(Gly) + 10 tRNA(His) + 47 tRNA(Ile) + 77 tRNA(Leu) + 23 tRNA(Lys) + 14 tRNA(Met) + 51 tRNA(Phe) + 31 tRNA(Pro) + 43 tRNA(Ser) + 26 tRNA(Thr) + 22 tRNA(Trp) + 32 tRNA(Val) + 19 tRNA(Asp) + 11 tRNA (Glu) + PAS_chr2-1_0549_peptide  (cytoplasm)

15561. r_PAS_chr2-1_0554_peptide_translation
   498 H2O + 249 ATP + 249 GTP + 4 L-Tyrosyl-tRNA(Tyr) + 8 L-Alanyl-tRNA(Ala) + 5 L-Arginyl-tRNA(Arg) + 6 L-Asparaginyl-tRNA(Asn) + 8 L-Cysteinyl-tRNA(Cys) + 4 L-Glutaminyl-tRNA(Gln) + 6 Glycyl-tRNA(Gly) + L-Histidyl-tRNA(His) + 3 L-Isoleucyl-tRNA(Ile) + 9 L-Leucyl-tRNA(Leu) + 11 L-Lysine-tRNA (Lys) + 4 L-Methionyl-tRNA (Met) + 5 L-Phenylalanyl-tRNA(Phe) + 4 L-Prolyl-tRNA(Pro) + 13 L-Seryl-tRNA(Ser) + 9 L-Threonyl-tRNA(Thr) + 9 L-Valyl-tRNA(Val) + 7 L-Aspartyl-tRNA(Asp) + 8 L-Glutamyl-tRNA(Glu) → 498 H+ + 498 Phosphate + 249 ADP + 249 GDP + 4 tRNA(Tyr) + 8 tRNA(Ala) + 5 tRNA(Arg) + 6 tRNA(Asn) + 8 tRNA(Cys) + 4 tRNA(Gln) + 6 tRNA(Gly) + tRNA(His) + 3 tRNA(Ile) + 9 tRNA(Leu) + 11 tRNA(Lys) + 4 tRNA(Met) + 5 tRNA(Phe) + 4 tRNA(Pro) + 13 tRNA(Ser) + 9 tRNA(Thr) + 9 tRNA(Val) + 7 tRNA(Asp) + 8 tRNA (Glu) + PAS_chr2-1_0554_peptide  (cytoplasm)

15562. r_PAS_chr2-1_0557_peptide_translation
   9674 H2O + 4837 ATP + 4837 GTP + 89 L-Tyrosyl-tRNA(Tyr) + 170 L-Alanyl-tRNA(Ala) + 133 L-Arginyl-tRNA(Arg) + 119 L-Asparaginyl-tRNA(Asn) + 28 L-Cysteinyl-tRNA(Cys) + 112 L-Glutaminyl-tRNA(Gln) + 94 Glycyl-tRNA(Gly) + 58 L-Histidyl-tRNA(His) + 172 L-Isoleucyl-tRNA(Ile) + 305 L-Leucyl-tRNA(Leu) + 136 L-Lysine-tRNA (Lys) + 65 L-Methionyl-tRNA (Met) + 80 L-Phenylalanyl-tRNA(Phe) + 97 L-Prolyl-tRNA(Pro) + 183 L-Seryl-tRNA(Ser) + 118 L-Threonyl-tRNA(Thr) + 37 L-Tryptophanyl-tRNA(Trp) + 137 L-Valyl-tRNA(Val) + 123 L-Aspartyl-tRNA(Asp) + 162 L-Glutamyl-tRNA(Glu) → 9674 H+ + 9674 Phosphate + 4837 ADP + 4837 GDP + 89 tRNA(Tyr) + 170 tRNA(Ala) + 133 tRNA(Arg) + 119 tRNA(Asn) + 28 tRNA(Cys) + 112 tRNA(Gln) + 94 tRNA(Gly) + 58 tRNA(His) + 172 tRNA(Ile) + 305 tRNA(Leu) + 136 tRNA(Lys) + 65 tRNA(Met) + 80 tRNA(Phe) + 97 tRNA(Pro) + 183 tRNA(Ser) + 118 tRNA(Thr) + 37 tRNA(Trp) + 137 tRNA(Val) + 123 tRNA(Asp) + 162 tRNA (Glu) + PAS_chr2-1_0557_peptide  (cytoplasm)

15563. r_PAS_chr2-1_0573_peptide_translation
   1130 H2O + 565 ATP + 565 GTP + 10 L-Tyrosyl-tRNA(Tyr) + 15 L-Alanyl-tRNA(Ala) + 15 L-Arginyl-tRNA(Arg) + 17 L-Asparaginyl-tRNA(Asn) + 2 L-Cysteinyl-tRNA(Cys) + 16 L-Glutaminyl-tRNA(Gln) + 22 Glycyl-tRNA(Gly) + 8 L-Histidyl-tRNA(His) + 17 L-Isoleucyl-tRNA(Ile) + 24 L-Leucyl-tRNA(Leu) + 18 L-Lysine-tRNA (Lys) + 5 L-Methionyl-tRNA (Met) + 9 L-Phenylalanyl-tRNA(Phe) + 15 L-Prolyl-tRNA(Pro) + 13 L-Seryl-tRNA(Ser) + 10 L-Threonyl-tRNA(Thr) + 8 L-Tryptophanyl-tRNA(Trp) + 21 L-Valyl-tRNA(Val) + 16 L-Aspartyl-tRNA(Asp) + 21 L-Glutamyl-tRNA(Glu) → 1130 H+ + 1130 Phosphate + 565 ADP + 565 GDP + 10 tRNA(Tyr) + 15 tRNA(Ala) + 15 tRNA(Arg) + 17 tRNA(Asn) + 2 tRNA(Cys) + 16 tRNA(Gln) + 22 tRNA(Gly) + 8 tRNA(His) + 17 tRNA(Ile) + 24 tRNA(Leu) + 18 tRNA(Lys) + 5 tRNA(Met) + 9 tRNA(Phe) + 15 tRNA(Pro) + 13 tRNA(Ser) + 10 tRNA(Thr) + 8 tRNA(Trp) + 21 tRNA(Val) + 16 tRNA(Asp) + 21 tRNA (Glu) + PAS_chr2-1_0573_peptide  (cytoplasm)

15564. r_PAS_chr2-1_0577_peptide_translation
   1202 H2O + 601 ATP + 601 GTP + 15 L-Tyrosyl-tRNA(Tyr) + 21 L-Alanyl-tRNA(Ala) + 10 L-Arginyl-tRNA(Arg) + 6 L-Asparaginyl-tRNA(Asn) + 4 L-Cysteinyl-tRNA(Cys) + 13 L-Glutaminyl-tRNA(Gln) + 19 Glycyl-tRNA(Gly) + 5 L-Histidyl-tRNA(His) + 16 L-Isoleucyl-tRNA(Ile) + 34 L-Leucyl-tRNA(Leu) + 22 L-Lysine-tRNA (Lys) + 10 L-Methionyl-tRNA (Met) + 13 L-Phenylalanyl-tRNA(Phe) + 11 L-Prolyl-tRNA(Pro) + 15 L-Seryl-tRNA(Ser) + 17 L-Threonyl-tRNA(Thr) + 2 L-Tryptophanyl-tRNA(Trp) + 19 L-Valyl-tRNA(Val) + 21 L-Aspartyl-tRNA(Asp) + 27 L-Glutamyl-tRNA(Glu) → 1202 H+ + 1202 Phosphate + 601 ADP + 601 GDP + 15 tRNA(Tyr) + 21 tRNA(Ala) + 10 tRNA(Arg) + 6 tRNA(Asn) + 4 tRNA(Cys) + 13 tRNA(Gln) + 19 tRNA(Gly) + 5 tRNA(His) + 16 tRNA(Ile) + 34 tRNA(Leu) + 22 tRNA(Lys) + 10 tRNA(Met) + 13 tRNA(Phe) + 11 tRNA(Pro) + 15 tRNA(Ser) + 17 tRNA(Thr) + 2 tRNA(Trp) + 19 tRNA(Val) + 21 tRNA(Asp) + 27 tRNA (Glu) + PAS_chr2-1_0577_peptide  (cytoplasm)

15565. r_PAS_chr2-1_0580_peptide_translation
   1734 H2O + 867 ATP + 867 GTP + 16 L-Tyrosyl-tRNA(Tyr) + 29 L-Alanyl-tRNA(Ala) + 18 L-Arginyl-tRNA(Arg) + 12 L-Asparaginyl-tRNA(Asn) + 2 L-Cysteinyl-tRNA(Cys) + 13 L-Glutaminyl-tRNA(Gln) + 31 Glycyl-tRNA(Gly) + 7 L-Histidyl-tRNA(His) + 36 L-Isoleucyl-tRNA(Ile) + 38 L-Leucyl-tRNA(Leu) + 35 L-Lysine-tRNA (Lys) + 12 L-Methionyl-tRNA (Met) + 24 L-Phenylalanyl-tRNA(Phe) + 14 L-Prolyl-tRNA(Pro) + 21 L-Seryl-tRNA(Ser) + 34 L-Threonyl-tRNA(Thr) + 5 L-Tryptophanyl-tRNA(Trp) + 25 L-Valyl-tRNA(Val) + 33 L-Aspartyl-tRNA(Asp) + 28 L-Glutamyl-tRNA(Glu) → 1734 H+ + 1734 Phosphate + 867 ADP + 867 GDP + 16 tRNA(Tyr) + 29 tRNA(Ala) + 18 tRNA(Arg) + 12 tRNA(Asn) + 2 tRNA(Cys) + 13 tRNA(Gln) + 31 tRNA(Gly) + 7 tRNA(His) + 36 tRNA(Ile) + 38 tRNA(Leu) + 35 tRNA(Lys) + 12 tRNA(Met) + 24 tRNA(Phe) + 14 tRNA(Pro) + 21 tRNA(Ser) + 34 tRNA(Thr) + 5 tRNA(Trp) + 25 tRNA(Val) + 33 tRNA(Asp) + 28 tRNA (Glu) + PAS_chr2-1_0580_peptide  (cytoplasm)

15566. r_PAS_chr2-1_0593_peptide_translation
   1446 H2O + 723 ATP + 723 GTP + 9 L-Tyrosyl-tRNA(Tyr) + 25 L-Alanyl-tRNA(Ala) + 5 L-Arginyl-tRNA(Arg) + 16 L-Asparaginyl-tRNA(Asn) + 4 L-Cysteinyl-tRNA(Cys) + 15 L-Glutaminyl-tRNA(Gln) + 18 Glycyl-tRNA(Gly) + 13 L-Histidyl-tRNA(His) + 23 L-Isoleucyl-tRNA(Ile) + 36 L-Leucyl-tRNA(Leu) + 31 L-Lysine-tRNA (Lys) + 7 L-Methionyl-tRNA (Met) + 19 L-Phenylalanyl-tRNA(Phe) + 23 L-Prolyl-tRNA(Pro) + 20 L-Seryl-tRNA(Ser) + 26 L-Threonyl-tRNA(Thr) + 3 L-Tryptophanyl-tRNA(Trp) + 27 L-Valyl-tRNA(Val) + 21 L-Aspartyl-tRNA(Asp) + 20 L-Glutamyl-tRNA(Glu) → 1446 H+ + 1446 Phosphate + 723 ADP + 723 GDP + 9 tRNA(Tyr) + 25 tRNA(Ala) + 5 tRNA(Arg) + 16 tRNA(Asn) + 4 tRNA(Cys) + 15 tRNA(Gln) + 18 tRNA(Gly) + 13 tRNA(His) + 23 tRNA(Ile) + 36 tRNA(Leu) + 31 tRNA(Lys) + 7 tRNA(Met) + 19 tRNA(Phe) + 23 tRNA(Pro) + 20 tRNA(Ser) + 26 tRNA(Thr) + 3 tRNA(Trp) + 27 tRNA(Val) + 21 tRNA(Asp) + 20 tRNA (Glu) + PAS_chr2-1_0593_peptide  (cytoplasm)

15567. r_PAS_chr2-1_0612_peptide_translation
   250 H2O + 125 ATP + 125 GTP + L-Tyrosyl-tRNA(Tyr) + 6 L-Alanyl-tRNA(Ala) + 5 L-Arginyl-tRNA(Arg) + 2 L-Asparaginyl-tRNA(Asn) + 2 L-Glutaminyl-tRNA(Gln) + 4 Glycyl-tRNA(Gly) + 5 L-Isoleucyl-tRNA(Ile) + 4 L-Leucyl-tRNA(Leu) + 7 L-Lysine-tRNA (Lys) + 2 L-Methionyl-tRNA (Met) + 2 L-Phenylalanyl-tRNA(Phe) + 8 L-Seryl-tRNA(Ser) + 3 L-Threonyl-tRNA(Thr) + L-Tryptophanyl-tRNA(Trp) + 4 L-Valyl-tRNA(Val) + 3 L-Aspartyl-tRNA(Asp) + 3 L-Glutamyl-tRNA(Glu) → 250 H+ + 250 Phosphate + 125 ADP + 125 GDP + tRNA(Tyr) + 6 tRNA(Ala) + 5 tRNA(Arg) + 2 tRNA(Asn) + 2 tRNA(Gln) + 4 tRNA(Gly) + 5 tRNA(Ile) + 4 tRNA(Leu) + 7 tRNA(Lys) + 2 tRNA(Met) + 2 tRNA(Phe) + 8 tRNA(Ser) + 3 tRNA(Thr) + tRNA(Trp) + 4 tRNA(Val) + 3 tRNA(Asp) + 3 tRNA (Glu) + PAS_chr2-1_0612_peptide  (cytoplasm)

15568. r_PAS_chr2-1_0615_peptide_translation
   1318 H2O + 659 ATP + 659 GTP + 6 L-Tyrosyl-tRNA(Tyr) + 21 L-Alanyl-tRNA(Ala) + 18 L-Arginyl-tRNA(Arg) + 25 L-Asparaginyl-tRNA(Asn) + 3 L-Cysteinyl-tRNA(Cys) + 17 L-Glutaminyl-tRNA(Gln) + 17 Glycyl-tRNA(Gly) + 4 L-Histidyl-tRNA(His) + 22 L-Isoleucyl-tRNA(Ile) + 32 L-Leucyl-tRNA(Leu) + 29 L-Lysine-tRNA (Lys) + 10 L-Methionyl-tRNA (Met) + 17 L-Phenylalanyl-tRNA(Phe) + 19 L-Prolyl-tRNA(Pro) + 18 L-Seryl-tRNA(Ser) + 13 L-Threonyl-tRNA(Thr) + 2 L-Tryptophanyl-tRNA(Trp) + 25 L-Valyl-tRNA(Val) + 16 L-Aspartyl-tRNA(Asp) + 15 L-Glutamyl-tRNA(Glu) → 1318 H+ + 1318 Phosphate + 659 ADP + 659 GDP + 6 tRNA(Tyr) + 21 tRNA(Ala) + 18 tRNA(Arg) + 25 tRNA(Asn) + 3 tRNA(Cys) + 17 tRNA(Gln) + 17 tRNA(Gly) + 4 tRNA(His) + 22 tRNA(Ile) + 32 tRNA(Leu) + 29 tRNA(Lys) + 10 tRNA(Met) + 17 tRNA(Phe) + 19 tRNA(Pro) + 18 tRNA(Ser) + 13 tRNA(Thr) + 2 tRNA(Trp) + 25 tRNA(Val) + 16 tRNA(Asp) + 15 tRNA (Glu) + PAS_chr2-1_0615_peptide  (cytoplasm)

15569. r_PAS_chr2-1_0626_peptide_translation
   2790 H2O + 1395 ATP + 1395 GTP + 17 L-Tyrosyl-tRNA(Tyr) + 42 L-Alanyl-tRNA(Ala) + 31 L-Arginyl-tRNA(Arg) + 30 L-Asparaginyl-tRNA(Asn) + 11 L-Cysteinyl-tRNA(Cys) + 26 L-Glutaminyl-tRNA(Gln) + 47 Glycyl-tRNA(Gly) + 21 L-Histidyl-tRNA(His) + 52 L-Isoleucyl-tRNA(Ile) + 66 L-Leucyl-tRNA(Leu) + 46 L-Lysine-tRNA (Lys) + 15 L-Methionyl-tRNA (Met) + 31 L-Phenylalanyl-tRNA(Phe) + 27 L-Prolyl-tRNA(Pro) + 55 L-Seryl-tRNA(Ser) + 35 L-Threonyl-tRNA(Thr) + 3 L-Tryptophanyl-tRNA(Trp) + 52 L-Valyl-tRNA(Val) + 45 L-Aspartyl-tRNA(Asp) + 45 L-Glutamyl-tRNA(Glu) → 2790 H+ + 2790 Phosphate + 1395 ADP + 1395 GDP + 17 tRNA(Tyr) + 42 tRNA(Ala) + 31 tRNA(Arg) + 30 tRNA(Asn) + 11 tRNA(Cys) + 26 tRNA(Gln) + 47 tRNA(Gly) + 21 tRNA(His) + 52 tRNA(Ile) + 66 tRNA(Leu) + 46 tRNA(Lys) + 15 tRNA(Met) + 31 tRNA(Phe) + 27 tRNA(Pro) + 55 tRNA(Ser) + 35 tRNA(Thr) + 3 tRNA(Trp) + 52 tRNA(Val) + 45 tRNA(Asp) + 45 tRNA (Glu) + PAS_chr2-1_0626_peptide  (cytoplasm)

15570. r_PAS_chr2-1_0628_peptide_translation
   1378 H2O + 689 ATP + 689 GTP + 21 L-Tyrosyl-tRNA(Tyr) + 19 L-Alanyl-tRNA(Ala) + 14 L-Arginyl-tRNA(Arg) + 17 L-Asparaginyl-tRNA(Asn) + 3 L-Cysteinyl-tRNA(Cys) + 16 L-Glutaminyl-tRNA(Gln) + 20 Glycyl-tRNA(Gly) + 4 L-Histidyl-tRNA(His) + 26 L-Isoleucyl-tRNA(Ile) + 37 L-Leucyl-tRNA(Leu) + 20 L-Lysine-tRNA (Lys) + 6 L-Methionyl-tRNA (Met) + 16 L-Phenylalanyl-tRNA(Phe) + 11 L-Prolyl-tRNA(Pro) + 29 L-Seryl-tRNA(Ser) + 20 L-Threonyl-tRNA(Thr) + 3 L-Tryptophanyl-tRNA(Trp) + 27 L-Valyl-tRNA(Val) + 23 L-Aspartyl-tRNA(Asp) + 12 L-Glutamyl-tRNA(Glu) → 1378 H+ + 1378 Phosphate + 689 ADP + 689 GDP + 21 tRNA(Tyr) + 19 tRNA(Ala) + 14 tRNA(Arg) + 17 tRNA(Asn) + 3 tRNA(Cys) + 16 tRNA(Gln) + 20 tRNA(Gly) + 4 tRNA(His) + 26 tRNA(Ile) + 37 tRNA(Leu) + 20 tRNA(Lys) + 6 tRNA(Met) + 16 tRNA(Phe) + 11 tRNA(Pro) + 29 tRNA(Ser) + 20 tRNA(Thr) + 3 tRNA(Trp) + 27 tRNA(Val) + 23 tRNA(Asp) + 12 tRNA (Glu) + PAS_chr2-1_0628_peptide  (cytoplasm)

15571. r_PAS_chr2-1_0637_peptide_translation
   1502 H2O + 751 ATP + 751 GTP + 9 L-Tyrosyl-tRNA(Tyr) + 28 L-Alanyl-tRNA(Ala) + 22 L-Arginyl-tRNA(Arg) + 18 L-Asparaginyl-tRNA(Asn) + 5 L-Cysteinyl-tRNA(Cys) + 19 L-Glutaminyl-tRNA(Gln) + 34 Glycyl-tRNA(Gly) + 6 L-Histidyl-tRNA(His) + 23 L-Isoleucyl-tRNA(Ile) + 19 L-Leucyl-tRNA(Leu) + 19 L-Lysine-tRNA (Lys) + 8 L-Methionyl-tRNA (Met) + 14 L-Phenylalanyl-tRNA(Phe) + 23 L-Prolyl-tRNA(Pro) + 27 L-Seryl-tRNA(Ser) + 25 L-Threonyl-tRNA(Thr) + 33 L-Valyl-tRNA(Val) + 18 L-Aspartyl-tRNA(Asp) + 25 L-Glutamyl-tRNA(Glu) → 1502 H+ + 1502 Phosphate + 751 ADP + 751 GDP + 9 tRNA(Tyr) + 28 tRNA(Ala) + 22 tRNA(Arg) + 18 tRNA(Asn) + 5 tRNA(Cys) + 19 tRNA(Gln) + 34 tRNA(Gly) + 6 tRNA(His) + 23 tRNA(Ile) + 19 tRNA(Leu) + 19 tRNA(Lys) + 8 tRNA(Met) + 14 tRNA(Phe) + 23 tRNA(Pro) + 27 tRNA(Ser) + 25 tRNA(Thr) + 33 tRNA(Val) + 18 tRNA(Asp) + 25 tRNA (Glu) + PAS_chr2-1_0637_peptide  (cytoplasm)

15572. r_PAS_chr2-1_0649_peptide_translation
   2182 H2O + 1091 ATP + 1091 GTP + 27 L-Tyrosyl-tRNA(Tyr) + 35 L-Alanyl-tRNA(Ala) + 21 L-Arginyl-tRNA(Arg) + 20 L-Asparaginyl-tRNA(Asn) + 9 L-Cysteinyl-tRNA(Cys) + 17 L-Glutaminyl-tRNA(Gln) + 42 Glycyl-tRNA(Gly) + 6 L-Histidyl-tRNA(His) + 44 L-Isoleucyl-tRNA(Ile) + 42 L-Leucyl-tRNA(Leu) + 19 L-Lysine-tRNA (Lys) + 14 L-Methionyl-tRNA (Met) + 50 L-Phenylalanyl-tRNA(Phe) + 20 L-Prolyl-tRNA(Pro) + 44 L-Seryl-tRNA(Ser) + 37 L-Threonyl-tRNA(Thr) + 16 L-Tryptophanyl-tRNA(Trp) + 41 L-Valyl-tRNA(Val) + 18 L-Aspartyl-tRNA(Asp) + 23 L-Glutamyl-tRNA(Glu) → 2182 H+ + 2182 Phosphate + 1091 ADP + 1091 GDP + 27 tRNA(Tyr) + 35 tRNA(Ala) + 21 tRNA(Arg) + 20 tRNA(Asn) + 9 tRNA(Cys) + 17 tRNA(Gln) + 42 tRNA(Gly) + 6 tRNA(His) + 44 tRNA(Ile) + 42 tRNA(Leu) + 19 tRNA(Lys) + 14 tRNA(Met) + 50 tRNA(Phe) + 20 tRNA(Pro) + 44 tRNA(Ser) + 37 tRNA(Thr) + 16 tRNA(Trp) + 41 tRNA(Val) + 18 tRNA(Asp) + 23 tRNA (Glu) + PAS_chr2-1_0649_peptide  (cytoplasm)

15573. r_PAS_chr2-1_0652_peptide_translation
   3546 H2O + 1773 ATP + 1773 GTP + 29 L-Tyrosyl-tRNA(Tyr) + 54 L-Alanyl-tRNA(Ala) + 28 L-Arginyl-tRNA(Arg) + 49 L-Asparaginyl-tRNA(Asn) + 8 L-Cysteinyl-tRNA(Cys) + 31 L-Glutaminyl-tRNA(Gln) + 38 Glycyl-tRNA(Gly) + 13 L-Histidyl-tRNA(His) + 55 L-Isoleucyl-tRNA(Ile) + 95 L-Leucyl-tRNA(Leu) + 58 L-Lysine-tRNA (Lys) + 12 L-Methionyl-tRNA (Met) + 48 L-Phenylalanyl-tRNA(Phe) + 30 L-Prolyl-tRNA(Pro) + 74 L-Seryl-tRNA(Ser) + 64 L-Threonyl-tRNA(Thr) + 16 L-Tryptophanyl-tRNA(Trp) + 73 L-Valyl-tRNA(Val) + 58 L-Aspartyl-tRNA(Asp) + 53 L-Glutamyl-tRNA(Glu) → 3546 H+ + 3546 Phosphate + 1773 ADP + 1773 GDP + 29 tRNA(Tyr) + 54 tRNA(Ala) + 28 tRNA(Arg) + 49 tRNA(Asn) + 8 tRNA(Cys) + 31 tRNA(Gln) + 38 tRNA(Gly) + 13 tRNA(His) + 55 tRNA(Ile) + 95 tRNA(Leu) + 58 tRNA(Lys) + 12 tRNA(Met) + 48 tRNA(Phe) + 30 tRNA(Pro) + 74 tRNA(Ser) + 64 tRNA(Thr) + 16 tRNA(Trp) + 73 tRNA(Val) + 58 tRNA(Asp) + 53 tRNA (Glu) + PAS_chr2-1_0652_peptide  (cytoplasm)

15574. r_PAS_chr2-1_0657_peptide_translation
   1882 H2O + 941 ATP + 941 GTP + 14 L-Tyrosyl-tRNA(Tyr) + 41 L-Alanyl-tRNA(Ala) + 15 L-Arginyl-tRNA(Arg) + 28 L-Asparaginyl-tRNA(Asn) + 3 L-Cysteinyl-tRNA(Cys) + 18 L-Glutaminyl-tRNA(Gln) + 33 Glycyl-tRNA(Gly) + 11 L-Histidyl-tRNA(His) + 36 L-Isoleucyl-tRNA(Ile) + 49 L-Leucyl-tRNA(Leu) + 28 L-Lysine-tRNA (Lys) + 9 L-Methionyl-tRNA (Met) + 13 L-Phenylalanyl-tRNA(Phe) + 18 L-Prolyl-tRNA(Pro) + 39 L-Seryl-tRNA(Ser) + 26 L-Threonyl-tRNA(Thr) + 3 L-Tryptophanyl-tRNA(Trp) + 35 L-Valyl-tRNA(Val) + 21 L-Aspartyl-tRNA(Asp) + 30 L-Glutamyl-tRNA(Glu) → 1882 H+ + 1882 Phosphate + 941 ADP + 941 GDP + 14 tRNA(Tyr) + 41 tRNA(Ala) + 15 tRNA(Arg) + 28 tRNA(Asn) + 3 tRNA(Cys) + 18 tRNA(Gln) + 33 tRNA(Gly) + 11 tRNA(His) + 36 tRNA(Ile) + 49 tRNA(Leu) + 28 tRNA(Lys) + 9 tRNA(Met) + 13 tRNA(Phe) + 18 tRNA(Pro) + 39 tRNA(Ser) + 26 tRNA(Thr) + 3 tRNA(Trp) + 35 tRNA(Val) + 21 tRNA(Asp) + 30 tRNA (Glu) + PAS_chr2-1_0657_peptide  (cytoplasm)

15575. r_PAS_chr2-1_0659_peptide_translation
   2306 H2O + 1153 ATP + 1153 GTP + 30 L-Tyrosyl-tRNA(Tyr) + 49 L-Alanyl-tRNA(Ala) + 22 L-Arginyl-tRNA(Arg) + 21 L-Asparaginyl-tRNA(Asn) + 9 L-Cysteinyl-tRNA(Cys) + 6 L-Glutaminyl-tRNA(Gln) + 48 Glycyl-tRNA(Gly) + 8 L-Histidyl-tRNA(His) + 61 L-Isoleucyl-tRNA(Ile) + 54 L-Leucyl-tRNA(Leu) + 23 L-Lysine-tRNA (Lys) + 11 L-Methionyl-tRNA (Met) + 42 L-Phenylalanyl-tRNA(Phe) + 22 L-Prolyl-tRNA(Pro) + 44 L-Seryl-tRNA(Ser) + 35 L-Threonyl-tRNA(Thr) + 13 L-Tryptophanyl-tRNA(Trp) + 38 L-Valyl-tRNA(Val) + 13 L-Aspartyl-tRNA(Asp) + 27 L-Glutamyl-tRNA(Glu) → 2306 H+ + 2306 Phosphate + 1153 ADP + 1153 GDP + 30 tRNA(Tyr) + 49 tRNA(Ala) + 22 tRNA(Arg) + 21 tRNA(Asn) + 9 tRNA(Cys) + 6 tRNA(Gln) + 48 tRNA(Gly) + 8 tRNA(His) + 61 tRNA(Ile) + 54 tRNA(Leu) + 23 tRNA(Lys) + 11 tRNA(Met) + 42 tRNA(Phe) + 22 tRNA(Pro) + 44 tRNA(Ser) + 35 tRNA(Thr) + 13 tRNA(Trp) + 38 tRNA(Val) + 13 tRNA(Asp) + 27 tRNA (Glu) + PAS_chr2-1_0659_peptide  (cytoplasm)

15576. r_PAS_chr2-1_0660_peptide_translation
   2306 H2O + 1153 ATP + 1153 GTP + 18 L-Tyrosyl-tRNA(Tyr) + 56 L-Alanyl-tRNA(Ala) + 25 L-Arginyl-tRNA(Arg) + 26 L-Asparaginyl-tRNA(Asn) + 3 L-Cysteinyl-tRNA(Cys) + 17 L-Glutaminyl-tRNA(Gln) + 35 Glycyl-tRNA(Gly) + 13 L-Histidyl-tRNA(His) + 35 L-Isoleucyl-tRNA(Ile) + 54 L-Leucyl-tRNA(Leu) + 45 L-Lysine-tRNA (Lys) + 6 L-Methionyl-tRNA (Met) + 23 L-Phenylalanyl-tRNA(Phe) + 26 L-Prolyl-tRNA(Pro) + 48 L-Seryl-tRNA(Ser) + 28 L-Threonyl-tRNA(Thr) + 5 L-Tryptophanyl-tRNA(Trp) + 41 L-Valyl-tRNA(Val) + 34 L-Aspartyl-tRNA(Asp) + 38 L-Glutamyl-tRNA(Glu) → 2306 H+ + 2306 Phosphate + 1153 ADP + 1153 GDP + 18 tRNA(Tyr) + 56 tRNA(Ala) + 25 tRNA(Arg) + 26 tRNA(Asn) + 3 tRNA(Cys) + 17 tRNA(Gln) + 35 tRNA(Gly) + 13 tRNA(His) + 35 tRNA(Ile) + 54 tRNA(Leu) + 45 tRNA(Lys) + 6 tRNA(Met) + 23 tRNA(Phe) + 26 tRNA(Pro) + 48 tRNA(Ser) + 28 tRNA(Thr) + 5 tRNA(Trp) + 41 tRNA(Val) + 34 tRNA(Asp) + 38 tRNA (Glu) + PAS_chr2-1_0660_peptide  (cytoplasm)

15577. r_PAS_chr2-1_0661_peptide_translation
   7518 H2O + 3759 ATP + 3759 GTP + 100 L-Tyrosyl-tRNA(Tyr) + 142 L-Alanyl-tRNA(Ala) + 114 L-Arginyl-tRNA(Arg) + 86 L-Asparaginyl-tRNA(Asn) + 29 L-Cysteinyl-tRNA(Cys) + 78 L-Glutaminyl-tRNA(Gln) + 119 Glycyl-tRNA(Gly) + 41 L-Histidyl-tRNA(His) + 121 L-Isoleucyl-tRNA(Ile) + 179 L-Leucyl-tRNA(Leu) + 72 L-Lysine-tRNA (Lys) + 52 L-Methionyl-tRNA (Met) + 116 L-Phenylalanyl-tRNA(Phe) + 84 L-Prolyl-tRNA(Pro) + 120 L-Seryl-tRNA(Ser) + 94 L-Threonyl-tRNA(Thr) + 40 L-Tryptophanyl-tRNA(Trp) + 107 L-Valyl-tRNA(Val) + 87 L-Aspartyl-tRNA(Asp) + 98 L-Glutamyl-tRNA(Glu) → 7518 H+ + 7518 Phosphate + 3759 ADP + 3759 GDP + 100 tRNA(Tyr) + 142 tRNA(Ala) + 114 tRNA(Arg) + 86 tRNA(Asn) + 29 tRNA(Cys) + 78 tRNA(Gln) + 119 tRNA(Gly) + 41 tRNA(His) + 121 tRNA(Ile) + 179 tRNA(Leu) + 72 tRNA(Lys) + 52 tRNA(Met) + 116 tRNA(Phe) + 84 tRNA(Pro) + 120 tRNA(Ser) + 94 tRNA(Thr) + 40 tRNA(Trp) + 107 tRNA(Val) + 87 tRNA(Asp) + 98 tRNA (Glu) + PAS_chr2-1_0661_peptide  (cytoplasm)

15578. r_PAS_chr2-1_0667_peptide_translation
   2718 H2O + 1359 ATP + 1359 GTP + 31 L-Tyrosyl-tRNA(Tyr) + 34 L-Alanyl-tRNA(Ala) + 39 L-Arginyl-tRNA(Arg) + 32 L-Asparaginyl-tRNA(Asn) + 11 L-Cysteinyl-tRNA(Cys) + 22 L-Glutaminyl-tRNA(Gln) + 42 Glycyl-tRNA(Gly) + 17 L-Histidyl-tRNA(His) + 37 L-Isoleucyl-tRNA(Ile) + 73 L-Leucyl-tRNA(Leu) + 33 L-Lysine-tRNA (Lys) + 10 L-Methionyl-tRNA (Met) + 31 L-Phenylalanyl-tRNA(Phe) + 26 L-Prolyl-tRNA(Pro) + 54 L-Seryl-tRNA(Ser) + 39 L-Threonyl-tRNA(Thr) + 13 L-Tryptophanyl-tRNA(Trp) + 39 L-Valyl-tRNA(Val) + 50 L-Aspartyl-tRNA(Asp) + 46 L-Glutamyl-tRNA(Glu) → 2718 H+ + 2718 Phosphate + 1359 ADP + 1359 GDP + 31 tRNA(Tyr) + 34 tRNA(Ala) + 39 tRNA(Arg) + 32 tRNA(Asn) + 11 tRNA(Cys) + 22 tRNA(Gln) + 42 tRNA(Gly) + 17 tRNA(His) + 37 tRNA(Ile) + 73 tRNA(Leu) + 33 tRNA(Lys) + 10 tRNA(Met) + 31 tRNA(Phe) + 26 tRNA(Pro) + 54 tRNA(Ser) + 39 tRNA(Thr) + 13 tRNA(Trp) + 39 tRNA(Val) + 50 tRNA(Asp) + 46 tRNA (Glu) + PAS_chr2-1_0667_peptide  (cytoplasm)

15579. r_PAS_chr2-1_0668_peptide_translation
   3226 H2O + 1613 ATP + 1613 GTP + 31 L-Tyrosyl-tRNA(Tyr) + 31 L-Alanyl-tRNA(Ala) + 46 L-Arginyl-tRNA(Arg) + 50 L-Asparaginyl-tRNA(Asn) + 16 L-Glutaminyl-tRNA(Gln) + 22 Glycyl-tRNA(Gly) + 19 L-Histidyl-tRNA(His) + 44 L-Isoleucyl-tRNA(Ile) + 91 L-Leucyl-tRNA(Leu) + 65 L-Lysine-tRNA (Lys) + 11 L-Methionyl-tRNA (Met) + 46 L-Phenylalanyl-tRNA(Phe) + 36 L-Prolyl-tRNA(Pro) + 66 L-Seryl-tRNA(Ser) + 42 L-Threonyl-tRNA(Thr) + 12 L-Tryptophanyl-tRNA(Trp) + 49 L-Valyl-tRNA(Val) + 69 L-Aspartyl-tRNA(Asp) + 60 L-Glutamyl-tRNA(Glu) → 3226 H+ + 3226 Phosphate + 1613 ADP + 1613 GDP + 31 tRNA(Tyr) + 31 tRNA(Ala) + 46 tRNA(Arg) + 50 tRNA(Asn) + 16 tRNA(Gln) + 22 tRNA(Gly) + 19 tRNA(His) + 44 tRNA(Ile) + 91 tRNA(Leu) + 65 tRNA(Lys) + 11 tRNA(Met) + 46 tRNA(Phe) + 36 tRNA(Pro) + 66 tRNA(Ser) + 42 tRNA(Thr) + 12 tRNA(Trp) + 49 tRNA(Val) + 69 tRNA(Asp) + 60 tRNA (Glu) + PAS_chr2-1_0668_peptide  (cytoplasm)

15580. r_PAS_chr2-1_0673_peptide_translation
   1850 H2O + 925 ATP + 925 GTP + 21 L-Tyrosyl-tRNA(Tyr) + 17 L-Alanyl-tRNA(Ala) + 30 L-Arginyl-tRNA(Arg) + 23 L-Asparaginyl-tRNA(Asn) + 5 L-Cysteinyl-tRNA(Cys) + 19 L-Glutaminyl-tRNA(Gln) + 25 Glycyl-tRNA(Gly) + 16 L-Histidyl-tRNA(His) + 33 L-Isoleucyl-tRNA(Ile) + 40 L-Leucyl-tRNA(Leu) + 29 L-Lysine-tRNA (Lys) + 13 L-Methionyl-tRNA (Met) + 22 L-Phenylalanyl-tRNA(Phe) + 21 L-Prolyl-tRNA(Pro) + 39 L-Seryl-tRNA(Ser) + 21 L-Threonyl-tRNA(Thr) + 7 L-Tryptophanyl-tRNA(Trp) + 23 L-Valyl-tRNA(Val) + 29 L-Aspartyl-tRNA(Asp) + 29 L-Glutamyl-tRNA(Glu) → 1850 H+ + 1850 Phosphate + 925 ADP + 925 GDP + 21 tRNA(Tyr) + 17 tRNA(Ala) + 30 tRNA(Arg) + 23 tRNA(Asn) + 5 tRNA(Cys) + 19 tRNA(Gln) + 25 tRNA(Gly) + 16 tRNA(His) + 33 tRNA(Ile) + 40 tRNA(Leu) + 29 tRNA(Lys) + 13 tRNA(Met) + 22 tRNA(Phe) + 21 tRNA(Pro) + 39 tRNA(Ser) + 21 tRNA(Thr) + 7 tRNA(Trp) + 23 tRNA(Val) + 29 tRNA(Asp) + 29 tRNA (Glu) + PAS_chr2-1_0673_peptide  (cytoplasm)

15581. r_PAS_chr2-1_0679_peptide_translation
   2826 H2O + 1413 ATP + 1413 GTP + 21 L-Tyrosyl-tRNA(Tyr) + 72 L-Alanyl-tRNA(Ala) + 29 L-Arginyl-tRNA(Arg) + 24 L-Asparaginyl-tRNA(Asn) + 8 L-Cysteinyl-tRNA(Cys) + 29 L-Glutaminyl-tRNA(Gln) + 66 Glycyl-tRNA(Gly) + 15 L-Histidyl-tRNA(His) + 48 L-Isoleucyl-tRNA(Ile) + 53 L-Leucyl-tRNA(Leu) + 39 L-Lysine-tRNA (Lys) + 12 L-Methionyl-tRNA (Met) + 28 L-Phenylalanyl-tRNA(Phe) + 32 L-Prolyl-tRNA(Pro) + 46 L-Seryl-tRNA(Ser) + 46 L-Threonyl-tRNA(Thr) + 5 L-Tryptophanyl-tRNA(Trp) + 51 L-Valyl-tRNA(Val) + 40 L-Aspartyl-tRNA(Asp) + 42 L-Glutamyl-tRNA(Glu) → 2826 H+ + 2826 Phosphate + 1413 ADP + 1413 GDP + 21 tRNA(Tyr) + 72 tRNA(Ala) + 29 tRNA(Arg) + 24 tRNA(Asn) + 8 tRNA(Cys) + 29 tRNA(Gln) + 66 tRNA(Gly) + 15 tRNA(His) + 48 tRNA(Ile) + 53 tRNA(Leu) + 39 tRNA(Lys) + 12 tRNA(Met) + 28 tRNA(Phe) + 32 tRNA(Pro) + 46 tRNA(Ser) + 46 tRNA(Thr) + 5 tRNA(Trp) + 51 tRNA(Val) + 40 tRNA(Asp) + 42 tRNA (Glu) + PAS_chr2-1_0679_peptide  (cytoplasm)

15582. r_PAS_chr2-1_0681_peptide_translation
   826 H2O + 413 ATP + 413 GTP + 7 L-Tyrosyl-tRNA(Tyr) + 15 L-Alanyl-tRNA(Ala) + 9 L-Arginyl-tRNA(Arg) + 7 L-Asparaginyl-tRNA(Asn) + L-Cysteinyl-tRNA(Cys) + 9 L-Glutaminyl-tRNA(Gln) + 16 Glycyl-tRNA(Gly) + 6 L-Histidyl-tRNA(His) + 21 L-Isoleucyl-tRNA(Ile) + 15 L-Leucyl-tRNA(Leu) + 17 L-Lysine-tRNA (Lys) + 5 L-Methionyl-tRNA (Met) + 9 L-Phenylalanyl-tRNA(Phe) + 7 L-Prolyl-tRNA(Pro) + 8 L-Seryl-tRNA(Ser) + 6 L-Threonyl-tRNA(Thr) + 3 L-Tryptophanyl-tRNA(Trp) + 12 L-Valyl-tRNA(Val) + 16 L-Aspartyl-tRNA(Asp) + 17 L-Glutamyl-tRNA(Glu) → 826 H+ + 826 Phosphate + 413 ADP + 413 GDP + 7 tRNA(Tyr) + 15 tRNA(Ala) + 9 tRNA(Arg) + 7 tRNA(Asn) + tRNA(Cys) + 9 tRNA(Gln) + 16 tRNA(Gly) + 6 tRNA(His) + 21 tRNA(Ile) + 15 tRNA(Leu) + 17 tRNA(Lys) + 5 tRNA(Met) + 9 tRNA(Phe) + 7 tRNA(Pro) + 8 tRNA(Ser) + 6 tRNA(Thr) + 3 tRNA(Trp) + 12 tRNA(Val) + 16 tRNA(Asp) + 17 tRNA (Glu) + PAS_chr2-1_0681_peptide  (cytoplasm)

15583. r_PAS_chr2-1_0684_peptide_translation
   1566 H2O + 783 ATP + 783 GTP + 12 L-Tyrosyl-tRNA(Tyr) + 17 L-Alanyl-tRNA(Ala) + 17 L-Arginyl-tRNA(Arg) + 27 L-Asparaginyl-tRNA(Asn) + 11 L-Cysteinyl-tRNA(Cys) + 15 L-Glutaminyl-tRNA(Gln) + 23 Glycyl-tRNA(Gly) + 2 L-Histidyl-tRNA(His) + 35 L-Isoleucyl-tRNA(Ile) + 50 L-Leucyl-tRNA(Leu) + 22 L-Lysine-tRNA (Lys) + 6 L-Methionyl-tRNA (Met) + 11 L-Phenylalanyl-tRNA(Phe) + 21 L-Prolyl-tRNA(Pro) + 28 L-Seryl-tRNA(Ser) + 24 L-Threonyl-tRNA(Thr) + L-Tryptophanyl-tRNA(Trp) + 22 L-Valyl-tRNA(Val) + 20 L-Aspartyl-tRNA(Asp) + 27 L-Glutamyl-tRNA(Glu) → 1566 H+ + 1566 Phosphate + 783 ADP + 783 GDP + 12 tRNA(Tyr) + 17 tRNA(Ala) + 17 tRNA(Arg) + 27 tRNA(Asn) + 11 tRNA(Cys) + 15 tRNA(Gln) + 23 tRNA(Gly) + 2 tRNA(His) + 35 tRNA(Ile) + 50 tRNA(Leu) + 22 tRNA(Lys) + 6 tRNA(Met) + 11 tRNA(Phe) + 21 tRNA(Pro) + 28 tRNA(Ser) + 24 tRNA(Thr) + tRNA(Trp) + 22 tRNA(Val) + 20 tRNA(Asp) + 27 tRNA (Glu) + PAS_chr2-1_0684_peptide  (cytoplasm)

15584. r_PAS_chr2-1_0687_peptide_translation
   638 H2O + 319 ATP + 319 GTP + 4 L-Tyrosyl-tRNA(Tyr) + 18 L-Alanyl-tRNA(Ala) + 2 L-Arginyl-tRNA(Arg) + 4 L-Asparaginyl-tRNA(Asn) + 4 L-Cysteinyl-tRNA(Cys) + 2 L-Glutaminyl-tRNA(Gln) + 24 Glycyl-tRNA(Gly) + 2 L-Histidyl-tRNA(His) + 16 L-Isoleucyl-tRNA(Ile) + 19 L-Leucyl-tRNA(Leu) + 4 L-Lysine-tRNA (Lys) + 8 L-Methionyl-tRNA (Met) + 11 L-Phenylalanyl-tRNA(Phe) + 6 L-Prolyl-tRNA(Pro) + 10 L-Seryl-tRNA(Ser) + 5 L-Threonyl-tRNA(Thr) + 13 L-Valyl-tRNA(Val) + 3 L-Aspartyl-tRNA(Asp) + 4 L-Glutamyl-tRNA(Glu) → 638 H+ + 638 Phosphate + 319 ADP + 319 GDP + 4 tRNA(Tyr) + 18 tRNA(Ala) + 2 tRNA(Arg) + 4 tRNA(Asn) + 4 tRNA(Cys) + 2 tRNA(Gln) + 24 tRNA(Gly) + 2 tRNA(His) + 16 tRNA(Ile) + 19 tRNA(Leu) + 4 tRNA(Lys) + 8 tRNA(Met) + 11 tRNA(Phe) + 6 tRNA(Pro) + 10 tRNA(Ser) + 5 tRNA(Thr) + 13 tRNA(Val) + 3 tRNA(Asp) + 4 tRNA (Glu) + PAS_chr2-1_0687_peptide  (cytoplasm)

15585. r_PAS_chr2-1_0692_peptide_translation
   1298 H2O + 649 ATP + 649 GTP + 14 L-Tyrosyl-tRNA(Tyr) + 20 L-Alanyl-tRNA(Ala) + 7 L-Arginyl-tRNA(Arg) + 9 L-Asparaginyl-tRNA(Asn) + 6 L-Cysteinyl-tRNA(Cys) + 16 L-Glutaminyl-tRNA(Gln) + 20 Glycyl-tRNA(Gly) + 2 L-Histidyl-tRNA(His) + 29 L-Isoleucyl-tRNA(Ile) + 49 L-Leucyl-tRNA(Leu) + 19 L-Lysine-tRNA (Lys) + 10 L-Methionyl-tRNA (Met) + 20 L-Phenylalanyl-tRNA(Phe) + 12 L-Prolyl-tRNA(Pro) + 38 L-Seryl-tRNA(Ser) + 14 L-Threonyl-tRNA(Thr) + 3 L-Tryptophanyl-tRNA(Trp) + 24 L-Valyl-tRNA(Val) + 7 L-Aspartyl-tRNA(Asp) + 5 L-Glutamyl-tRNA(Glu) → 1298 H+ + 1298 Phosphate + 649 ADP + 649 GDP + 14 tRNA(Tyr) + 20 tRNA(Ala) + 7 tRNA(Arg) + 9 tRNA(Asn) + 6 tRNA(Cys) + 16 tRNA(Gln) + 20 tRNA(Gly) + 2 tRNA(His) + 29 tRNA(Ile) + 49 tRNA(Leu) + 19 tRNA(Lys) + 10 tRNA(Met) + 20 tRNA(Phe) + 12 tRNA(Pro) + 38 tRNA(Ser) + 14 tRNA(Thr) + 3 tRNA(Trp) + 24 tRNA(Val) + 7 tRNA(Asp) + 5 tRNA (Glu) + PAS_chr2-1_0692_peptide  (cytoplasm)

15586. r_PAS_chr2-1_0694_peptide_translation
   2938 H2O + 1469 ATP + 1469 GTP + 16 L-Tyrosyl-tRNA(Tyr) + 27 L-Alanyl-tRNA(Ala) + 33 L-Arginyl-tRNA(Arg) + 39 L-Asparaginyl-tRNA(Asn) + 6 L-Cysteinyl-tRNA(Cys) + 23 L-Glutaminyl-tRNA(Gln) + 24 Glycyl-tRNA(Gly) + 17 L-Histidyl-tRNA(His) + 61 L-Isoleucyl-tRNA(Ile) + 99 L-Leucyl-tRNA(Leu) + 44 L-Lysine-tRNA (Lys) + 14 L-Methionyl-tRNA (Met) + 25 L-Phenylalanyl-tRNA(Phe) + 31 L-Prolyl-tRNA(Pro) + 74 L-Seryl-tRNA(Ser) + 43 L-Threonyl-tRNA(Thr) + 3 L-Tryptophanyl-tRNA(Trp) + 51 L-Valyl-tRNA(Val) + 49 L-Aspartyl-tRNA(Asp) + 55 L-Glutamyl-tRNA(Glu) → 2938 H+ + 2938 Phosphate + 1469 ADP + 1469 GDP + 16 tRNA(Tyr) + 27 tRNA(Ala) + 33 tRNA(Arg) + 39 tRNA(Asn) + 6 tRNA(Cys) + 23 tRNA(Gln) + 24 tRNA(Gly) + 17 tRNA(His) + 61 tRNA(Ile) + 99 tRNA(Leu) + 44 tRNA(Lys) + 14 tRNA(Met) + 25 tRNA(Phe) + 31 tRNA(Pro) + 74 tRNA(Ser) + 43 tRNA(Thr) + 3 tRNA(Trp) + 51 tRNA(Val) + 49 tRNA(Asp) + 55 tRNA (Glu) + PAS_chr2-1_0694_peptide  (cytoplasm)

15587. r_PAS_chr2-1_0695_peptide_translation
   918 H2O + 459 ATP + 459 GTP + 14 L-Tyrosyl-tRNA(Tyr) + 19 L-Alanyl-tRNA(Ala) + 6 L-Arginyl-tRNA(Arg) + 12 L-Asparaginyl-tRNA(Asn) + 4 L-Cysteinyl-tRNA(Cys) + 5 L-Glutaminyl-tRNA(Gln) + 10 Glycyl-tRNA(Gly) + 4 L-Histidyl-tRNA(His) + 14 L-Isoleucyl-tRNA(Ile) + 29 L-Leucyl-tRNA(Leu) + 13 L-Lysine-tRNA (Lys) + 8 L-Methionyl-tRNA (Met) + 16 L-Phenylalanyl-tRNA(Phe) + 6 L-Prolyl-tRNA(Pro) + 13 L-Seryl-tRNA(Ser) + 18 L-Threonyl-tRNA(Thr) + 2 L-Tryptophanyl-tRNA(Trp) + 19 L-Valyl-tRNA(Val) + 11 L-Aspartyl-tRNA(Asp) + 6 L-Glutamyl-tRNA(Glu) → 918 H+ + 918 Phosphate + 459 ADP + 459 GDP + 14 tRNA(Tyr) + 19 tRNA(Ala) + 6 tRNA(Arg) + 12 tRNA(Asn) + 4 tRNA(Cys) + 5 tRNA(Gln) + 10 tRNA(Gly) + 4 tRNA(His) + 14 tRNA(Ile) + 29 tRNA(Leu) + 13 tRNA(Lys) + 8 tRNA(Met) + 16 tRNA(Phe) + 6 tRNA(Pro) + 13 tRNA(Ser) + 18 tRNA(Thr) + 2 tRNA(Trp) + 19 tRNA(Val) + 11 tRNA(Asp) + 6 tRNA (Glu) + PAS_chr2-1_0695_peptide  (cytoplasm)

15588. r_PAS_chr2-1_0697_peptide_translation
   5986 H2O + 2993 ATP + 2993 GTP + 61 L-Tyrosyl-tRNA(Tyr) + 62 L-Alanyl-tRNA(Ala) + 63 L-Arginyl-tRNA(Arg) + 88 L-Asparaginyl-tRNA(Asn) + 26 L-Cysteinyl-tRNA(Cys) + 76 L-Glutaminyl-tRNA(Gln) + 57 Glycyl-tRNA(Gly) + 31 L-Histidyl-tRNA(His) + 99 L-Isoleucyl-tRNA(Ile) + 155 L-Leucyl-tRNA(Leu) + 103 L-Lysine-tRNA (Lys) + 24 L-Methionyl-tRNA (Met) + 74 L-Phenylalanyl-tRNA(Phe) + 77 L-Prolyl-tRNA(Pro) + 132 L-Seryl-tRNA(Ser) + 76 L-Threonyl-tRNA(Thr) + 19 L-Tryptophanyl-tRNA(Trp) + 89 L-Valyl-tRNA(Val) + 76 L-Aspartyl-tRNA(Asp) + 108 L-Glutamyl-tRNA(Glu) → 5986 H+ + 5986 Phosphate + 2993 ADP + 2993 GDP + 61 tRNA(Tyr) + 62 tRNA(Ala) + 63 tRNA(Arg) + 88 tRNA(Asn) + 26 tRNA(Cys) + 76 tRNA(Gln) + 57 tRNA(Gly) + 31 tRNA(His) + 99 tRNA(Ile) + 155 tRNA(Leu) + 103 tRNA(Lys) + 24 tRNA(Met) + 74 tRNA(Phe) + 77 tRNA(Pro) + 132 tRNA(Ser) + 76 tRNA(Thr) + 19 tRNA(Trp) + 89 tRNA(Val) + 76 tRNA(Asp) + 108 tRNA (Glu) + PAS_chr2-1_0697_peptide  (cytoplasm)

15589. r_PAS_chr2-1_0698_peptide_translation
   1250 H2O + 625 ATP + 625 GTP + 10 L-Tyrosyl-tRNA(Tyr) + 18 L-Alanyl-tRNA(Ala) + 11 L-Arginyl-tRNA(Arg) + 9 L-Asparaginyl-tRNA(Asn) + 2 L-Cysteinyl-tRNA(Cys) + 12 L-Glutaminyl-tRNA(Gln) + 21 Glycyl-tRNA(Gly) + 5 L-Histidyl-tRNA(His) + 21 L-Isoleucyl-tRNA(Ile) + 27 L-Leucyl-tRNA(Leu) + 21 L-Lysine-tRNA (Lys) + 6 L-Methionyl-tRNA (Met) + 19 L-Phenylalanyl-tRNA(Phe) + 19 L-Prolyl-tRNA(Pro) + 38 L-Seryl-tRNA(Ser) + 17 L-Threonyl-tRNA(Thr) + 4 L-Tryptophanyl-tRNA(Trp) + 18 L-Valyl-tRNA(Val) + 21 L-Aspartyl-tRNA(Asp) + 13 L-Glutamyl-tRNA(Glu) → 1250 H+ + 1250 Phosphate + 625 ADP + 625 GDP + 10 tRNA(Tyr) + 18 tRNA(Ala) + 11 tRNA(Arg) + 9 tRNA(Asn) + 2 tRNA(Cys) + 12 tRNA(Gln) + 21 tRNA(Gly) + 5 tRNA(His) + 21 tRNA(Ile) + 27 tRNA(Leu) + 21 tRNA(Lys) + 6 tRNA(Met) + 19 tRNA(Phe) + 19 tRNA(Pro) + 38 tRNA(Ser) + 17 tRNA(Thr) + 4 tRNA(Trp) + 18 tRNA(Val) + 21 tRNA(Asp) + 13 tRNA (Glu) + PAS_chr2-1_0698_peptide  (cytoplasm)

15590. r_PAS_chr2-1_0710_peptide_translation
   3058 H2O + 1529 ATP + 1529 GTP + 15 L-Tyrosyl-tRNA(Tyr) + 57 L-Alanyl-tRNA(Ala) + 39 L-Arginyl-tRNA(Arg) + 33 L-Asparaginyl-tRNA(Asn) + 5 L-Cysteinyl-tRNA(Cys) + 22 L-Glutaminyl-tRNA(Gln) + 51 Glycyl-tRNA(Gly) + 11 L-Histidyl-tRNA(His) + 54 L-Isoleucyl-tRNA(Ile) + 88 L-Leucyl-tRNA(Leu) + 46 L-Lysine-tRNA (Lys) + 16 L-Methionyl-tRNA (Met) + 26 L-Phenylalanyl-tRNA(Phe) + 42 L-Prolyl-tRNA(Pro) + 62 L-Seryl-tRNA(Ser) + 43 L-Threonyl-tRNA(Thr) + L-Tryptophanyl-tRNA(Trp) + 47 L-Valyl-tRNA(Val) + 49 L-Aspartyl-tRNA(Asp) + 57 L-Glutamyl-tRNA(Glu) → 3058 H+ + 3058 Phosphate + 1529 ADP + 1529 GDP + 15 tRNA(Tyr) + 57 tRNA(Ala) + 39 tRNA(Arg) + 33 tRNA(Asn) + 5 tRNA(Cys) + 22 tRNA(Gln) + 51 tRNA(Gly) + 11 tRNA(His) + 54 tRNA(Ile) + 88 tRNA(Leu) + 46 tRNA(Lys) + 16 tRNA(Met) + 26 tRNA(Phe) + 42 tRNA(Pro) + 62 tRNA(Ser) + 43 tRNA(Thr) + tRNA(Trp) + 47 tRNA(Val) + 49 tRNA(Asp) + 57 tRNA (Glu) + PAS_chr2-1_0710_peptide  (cytoplasm)

15591. r_PAS_chr2-1_0716_peptide_translation
   2246 H2O + 1123 ATP + 1123 GTP + 18 L-Tyrosyl-tRNA(Tyr) + 50 L-Alanyl-tRNA(Ala) + 24 L-Arginyl-tRNA(Arg) + 34 L-Asparaginyl-tRNA(Asn) + 10 L-Cysteinyl-tRNA(Cys) + 24 L-Glutaminyl-tRNA(Gln) + 37 Glycyl-tRNA(Gly) + 20 L-Histidyl-tRNA(His) + 38 L-Isoleucyl-tRNA(Ile) + 42 L-Leucyl-tRNA(Leu) + 35 L-Lysine-tRNA (Lys) + 15 L-Methionyl-tRNA (Met) + 17 L-Phenylalanyl-tRNA(Phe) + 28 L-Prolyl-tRNA(Pro) + 44 L-Seryl-tRNA(Ser) + 30 L-Threonyl-tRNA(Thr) + 4 L-Tryptophanyl-tRNA(Trp) + 37 L-Valyl-tRNA(Val) + 31 L-Aspartyl-tRNA(Asp) + 23 L-Glutamyl-tRNA(Glu) → 2246 H+ + 2246 Phosphate + 1123 ADP + 1123 GDP + 18 tRNA(Tyr) + 50 tRNA(Ala) + 24 tRNA(Arg) + 34 tRNA(Asn) + 10 tRNA(Cys) + 24 tRNA(Gln) + 37 tRNA(Gly) + 20 tRNA(His) + 38 tRNA(Ile) + 42 tRNA(Leu) + 35 tRNA(Lys) + 15 tRNA(Met) + 17 tRNA(Phe) + 28 tRNA(Pro) + 44 tRNA(Ser) + 30 tRNA(Thr) + 4 tRNA(Trp) + 37 tRNA(Val) + 31 tRNA(Asp) + 23 tRNA (Glu) + PAS_chr2-1_0716_peptide  (cytoplasm)

15592. r_PAS_chr2-1_0727_peptide_translation
   1874 H2O + 937 ATP + 937 GTP + 19 L-Tyrosyl-tRNA(Tyr) + 26 L-Alanyl-tRNA(Ala) + 11 L-Arginyl-tRNA(Arg) + 17 L-Asparaginyl-tRNA(Asn) + 8 L-Cysteinyl-tRNA(Cys) + 8 L-Glutaminyl-tRNA(Gln) + 30 Glycyl-tRNA(Gly) + 9 L-Histidyl-tRNA(His) + 44 L-Isoleucyl-tRNA(Ile) + 72 L-Leucyl-tRNA(Leu) + 21 L-Lysine-tRNA (Lys) + 14 L-Methionyl-tRNA (Met) + 41 L-Phenylalanyl-tRNA(Phe) + 25 L-Prolyl-tRNA(Pro) + 35 L-Seryl-tRNA(Ser) + 17 L-Threonyl-tRNA(Thr) + 3 L-Tryptophanyl-tRNA(Trp) + 33 L-Valyl-tRNA(Val) + 18 L-Aspartyl-tRNA(Asp) + 17 L-Glutamyl-tRNA(Glu) → 1874 H+ + 1874 Phosphate + 937 ADP + 937 GDP + 19 tRNA(Tyr) + 26 tRNA(Ala) + 11 tRNA(Arg) + 17 tRNA(Asn) + 8 tRNA(Cys) + 8 tRNA(Gln) + 30 tRNA(Gly) + 9 tRNA(His) + 44 tRNA(Ile) + 72 tRNA(Leu) + 21 tRNA(Lys) + 14 tRNA(Met) + 41 tRNA(Phe) + 25 tRNA(Pro) + 35 tRNA(Ser) + 17 tRNA(Thr) + 3 tRNA(Trp) + 33 tRNA(Val) + 18 tRNA(Asp) + 17 tRNA (Glu) + PAS_chr2-1_0727_peptide  (cytoplasm)

15593. r_PAS_chr2-1_0736_peptide_translation
   1394 H2O + 697 ATP + 697 GTP + 8 L-Tyrosyl-tRNA(Tyr) + 21 L-Alanyl-tRNA(Ala) + 27 L-Arginyl-tRNA(Arg) + 17 L-Asparaginyl-tRNA(Asn) + 6 L-Cysteinyl-tRNA(Cys) + 11 L-Glutaminyl-tRNA(Gln) + 22 Glycyl-tRNA(Gly) + 9 L-Histidyl-tRNA(His) + 30 L-Isoleucyl-tRNA(Ile) + 32 L-Leucyl-tRNA(Leu) + 21 L-Lysine-tRNA (Lys) + 8 L-Methionyl-tRNA (Met) + 8 L-Phenylalanyl-tRNA(Phe) + 18 L-Prolyl-tRNA(Pro) + 21 L-Seryl-tRNA(Ser) + 17 L-Threonyl-tRNA(Thr) + 2 L-Tryptophanyl-tRNA(Trp) + 15 L-Valyl-tRNA(Val) + 25 L-Aspartyl-tRNA(Asp) + 30 L-Glutamyl-tRNA(Glu) → 1394 H+ + 1394 Phosphate + 697 ADP + 697 GDP + 8 tRNA(Tyr) + 21 tRNA(Ala) + 27 tRNA(Arg) + 17 tRNA(Asn) + 6 tRNA(Cys) + 11 tRNA(Gln) + 22 tRNA(Gly) + 9 tRNA(His) + 30 tRNA(Ile) + 32 tRNA(Leu) + 21 tRNA(Lys) + 8 tRNA(Met) + 8 tRNA(Phe) + 18 tRNA(Pro) + 21 tRNA(Ser) + 17 tRNA(Thr) + 2 tRNA(Trp) + 15 tRNA(Val) + 25 tRNA(Asp) + 30 tRNA (Glu) + PAS_chr2-1_0736_peptide  (cytoplasm)